1218173.9 (emmamglass/ProbioticsAndWomensHealth): Fructose and mannose metabolism
Organism: Alkalihalobacillus alcalophilus ATCC 27647 = CGMCC 1.3604
18 reactions and 26 genes.
The model file names no subsystems; reactions are grouped by the subsystem or pathway that their identifiers have in BiGG, VMH, KEGG or MetaCyc, so a group may be only a fragment of its pathway.
Identifiers like afl:Aflv_1566 are KEGG genes, often of other species, which seem to stand in for this genome's matching genes.

reaction | equation | compartment | EC | gene rule | PMID
Protein-N(pai)-phosphohistidine:sugar N(pai)-phosphotransferase | D-Mannitol + Protein N-pros-phosphohistidine <=> 1-O-phosphonato-D-mannitol + Protein histidine | cytosol | 2.7.1.69 | afl:Aflv_1566 or dat:HRM2_08670 or ble:BleG1_2924 | -
Protein-N(pai)-phosphohistidine:sugar N(pai)-phosphotransferase | D-Fructose + Protein N-pros-phosphohistidine <=> Protein histidine + D-fructose-1-phosphate | cytosol | 2.7.1.69 | bcl:ABC1271 | -
Fructose-1-Phosphate Kinase | D-fructose-1-phosphate + ATP <=> D-fructose-1,6-bisphosphate + ADP + H+ | cytosol | 2.7.1.56 | bcl:ABC1270 or sob:CSE16_17400 | -
D-Fructose 1-phosphate D-glyceraldehyde-3-phosphate-lyase | D-fructose-1-phosphate <=> D-Glyceraldehyde + Glycerone-phosphate | cytosol | 4.1.2.13 | bkw:BkAM31D_24615 | -
Protein-N(pai)-phosphohistidine:sugar N(pai)-phosphotransferase | beta-D-Mannose + Protein N-pros-phosphohistidine <=> D-mannose-6-phosphate + Protein histidine | cytosol | 2.7.1.69 | lzh:D1B17_12095 | -
D-Mannose 6-phosphate 1,6-phosphomutase | D-Mannose1-phosphate <=> D-mannose-6-phosphate | cytosol | 5.4.2.8 | bkw:BkAM31D_05680 | -
D-mannose-6-phosphate aldose-ketose-isomerase | D-mannose-6-phosphate <=> 6-O-phosphonato-beta-D-fructofuranose | cytosol | 5.3.1.8 | far:ABE41_017835 | -
ATP:D-fructose 6-phosphotransferase | ATP + D-Fructose <=> ADP + H+ + 6-O-phosphonato-beta-D-fructofuranose | cytosol | 2.7.1.1, 2.7.1.4 | pdg:BCM40_00940 or bhk:B4U37_20800 | -
D-Mannitol-1-Phosphate:Nad+ 5-Oxidoreductase | D-mannitol-1-phosphate + NAD <=> NADH + H+ + 6-O-phosphonato-beta-D-fructofuranose | cytosol | 1.1.1.140 | bha:BH3851 | -
D-allulose-6-phosphate 3-epimerase | Allulose 6-phosphate <=> 6-O-phosphonato-beta-D-fructofuranose | cytosol | 5.1.3.- | beo:BEH_14980 | -
GDP-6-deoxy-D-talose:NADP+ 4-oxidoreductase | GDP-6-deoxy-D-talose + NADP <=> GDP-4-dehydro-D-rhamnose + NADPH + H+ | cytosol | 1.1.1.135 | dtx:ATSB10_36230 | -
GDP-6-deoxy-D-talose:NAD+ 4-oxidoreductase | GDP-6-deoxy-D-talose + NAD <=> NADH + H+ + GDP-4-dehydro-D-rhamnose | cytosol | 1.1.1.135 | dtx:ATSB10_36230 | -
beta-D-Fructan fructohydrolase | Levan + H2O <=> D-Fructose | cytosol | 3.2.1.80 | beo:BEH_14245 or bcir:C2I06_01395 or plx:CW734_15405 | -
D-Glucitol:NAD+ 2-oxidoreductase | NAD + Sorbitol <=> NADH + H+ + D-Fructose | cytosol | 1.1.1.124, 1.1.1.138, 1.1.1.14 | ypa:YPA_1997 | -
alpha-D-Glucose aldose-ketose-isomerase | ALPHA-D-GLUCOSE <=> D-Fructose | cytosol | 5.3.1.5 | bkw:BkAM31D_20810 | -
ATP:D-allose 6-phosphotransferase | D-Allose + ATP <=> D-Allose 6-phosphate + ADP + H+ | cytosol | 2.7.1.55 | cale:FDN13_10100 | -
D-Allose-6-Phosphate Aldose-Ketose-Isomerase | D-Allose 6-phosphate <=> Allulose 6-phosphate | cytosol | 5.3.1.- | bkw:BkAM31D_22935 or bpf:BpOF4_06920 or pcay:FRD00_24375 or bwh:A9C19_00670 or tmt:Tmath_0186 | -
Mannose-1-Phosphate Guanylyltransferase | GTP + D-Mannose1-phosphate => PPi + GDP-mannose | cytosol | 2.7.7.13 | bkw:BkAM31D_05680 | -